# Cardiolipin Biosynthesis CL(10:0/i-15:0/i-16:0/i-17:0) (PW183269)

Organism: Homo sapiens
Category: Metabolic

## Description
Cardiolipin (CL) is an important component of the inner mitochondrial membrane where it constitutes about 20% of the total lipid composition. It is essential for the optimal function of numerous enzymes that are involved in mitochondrial energy metabolism (Wikipedia). Cardiolipin biosynthesis occurs mainly in the mitochondria, but there also exists an alternative synthesis route for CDP-diacylglycerol that takes place in the endoplasmic reticulum. This second route may supplement this pathway. All membrane-localized enzymes are coloured dark green in the image. First, dihydroxyacetone phosphate (or glycerone phosphate) from glycolysis is used by the cytosolic enzyme glycerol-3-phosphate dehydrogenase [NAD(+)] to synthesize sn-glycerol 3-phosphate. Second, the mitochondrial outer membrane enzyme glycerol-3-phosphate acyltransferase esterifies an acyl-group to the sn-1 position of sn-glycerol 3-phosphate to form 1-acyl-sn-glycerol 3-phosphate (lysophosphatidic acid or LPA). Third, the enzyme 1-acyl-sn-glycerol-3-phosphate acyltransferase converts LPA into phosphatidic acid (PA or 1,2-diacyl-sn-glycerol 3-phosphate) by esterifying an acyl-group to the sn-2 position of the glycerol backbone. PA is then transferred to the inner mitochondrial membrane to continue cardiolipin synthesis. Fourth, magnesium-dependent phosphatidate cytidylyltransferase catalyzes the conversion of PA into CDP-diacylglycerol. Fifth, CDP-diacylglycerol--glycerol-3-phosphate 3-phosphatidyltransferase synthesizes phosphatidylglycerophosphate (PGP). Sixth, phosphatidylglycerophosphatase and protein-tyrosine phosphatase dephosphorylates PGP to form phosphatidylglycerol (PG). Last, cardiolipin synthase catalyzes the synthesis of cardiolipin by transferring a phosphatidyl group from a second CDP-diacylglycerol to PG. It requires a divalent metal cation cofactor.

## Reactions among these elements
1. Dihydroxyacetone phosphate + NADH => Glycerol 3-phosphate + NAD; catalyst: Glycerol-3-phosphate dehydrogenase [NAD(+)], cytoplasmic (GPD1)
2. Decanoyl-CoA + Glycerol 3-phosphate => Coenzyme A + LysoPA(10:0/0:0); catalyst: Glycerol-3-phosphate acyltransferase (GPAM), glycerol-3-phosphate acyltransferase
3. LysoPA(10:0/0:0) + Isopentadecanoyl-CoA => Coenzyme A + PA(10:0/i-15:0); catalyst: 1-Acyl-sn-glycerol-3-phosphate acyltransferase epsilon

## Proteins
Glycerol-3-phosphate dehydrogenase [NAD(+)], cytoplasmic (GPD1, P21695); 1-Acyl-sn-glycerol-3-phosphate acyltransferase epsilon (AGPAT5, Q9NUQ2); Phosphatidate cytidylyltransferase 2 (CDS2, O95674); CDP-diacylglycerol--glycerol-3-phosphate 3-phosphatidyltransferase, mitochondrial (PGS1, Q32NB8); Phosphatidylglycerophosphatase and protein-tyrosine phosphatase 1 (PTPMT1, Q8WUK0); Cardiolipin synthase (CRLS1, Q9UJA2); Glycerol-3-phosphate acyltransferase

## Genes in the diagram
GPAM

## Metabolites
CDP-DG(i-16:0/i-17:0); Coenzyme A; Cytidine monophosphate; Cytidine triphosphate; Decanoyl-CoA; Dihydroxyacetone phosphate; Glycerol 3-phosphate; Hydrogen Ion; Isopentadecanoyl-CoA; LysoPA(10:0/0:0); NAD; NADH; PA(10:0/i-15:0); PG(16:0/16:0); Phosphate; Pyrophosphate; Water

## References
PMID 16678169, PMID 21173190, PMID 22409430, PMID 18238778, PMID 16460752